A KEGG organism pathway
Organism: Gordonia sp. 135 (Prokaryotes > Bacteria > Actinomycetota > Gordonia)
Projected from a reference pathway through KEGG orthologs, so not all of it need apply to this organism.
Only part of this genome's gene assignments is listed here.

Reactions:
  L-Tyrosine <=> 3-(4-Hydroxyphenyl)pyruvate. L-Tyrosine + 2-Oxoglutarate <=> 3-(4-Hydroxyphenyl)pyruvate + L-Glutamate (R00734, EC 2.6.1.9). Catalysed by histidinol-phosphate aminotransferase: hisC (GKZ92_01560), GKZ92_06415, GKZ92_09370, GKZ92_14875.
  Homogentisate => 4-Maleylacetoacetate. Homogentisate + Oxygen <=> 4-Maleylacetoacetate (R02519, EC 1.13.11.5). Catalysed by homogentisate 1,2-dioxygenase: GKZ92_22325.
  3,4-Dihydroxyphenylacetaldehyde => 3,4-Dihydroxyphenylacetate. 3,4-Dihydroxyphenylacetaldehyde + NAD+ + H2O <=> 3,4-Dihydroxyphenylacetate + NADH + H+ (R03300, EC 1.2.1.39). Catalysed by phenylacetaldehyde dehydrogenase: GKZ92_18255.
  Tyramine => 4-Hydroxyphenylacetaldehyde. Tyramine + H2O + Oxygen <=> 4-Hydroxyphenylacetaldehyde + Ammonia + Hydrogen peroxide (R02382, EC 1.4.3.4). Catalysed by monoamine oxidase: GKZ92_09345.
  4-Hydroxyphenylacetaldehyde <=> 4-Hydroxyphenylacetate. 4-Hydroxyphenylacetaldehyde + NAD+ + H2O <=> 4-Hydroxyphenylacetate + NADH + H+ (R02695, EC 1.2.1.39). Catalysed by phenylacetaldehyde dehydrogenase: GKZ92_18255.
  4-Hydroxyphenylacetate => 3,4-Dihydroxyphenylacetate. 4-Hydroxyphenylacetate + Oxygen + NADH + H+ <=> 3,4-Dihydroxyphenylacetate + NAD+ + H2O (R02698, EC 1.14.14.9). Catalysed by 4-hydroxyphenylacetate 3-monooxygenase: GKZ92_07270.
  Succinate semialdehyde => Succinate. Succinate semialdehyde + NAD+ + H2O <=> Succinate + NADH + H+ (R00713, EC 1.2.1.16). Catalysed by succinate-semialdehyde dehydrogenase / glutarate-semialdehyde dehydrogenase: GKZ92_00945, GKZ92_04560, GKZ92_10725, GKZ92_19330.
  Succinate semialdehyde => Succinate. Succinate semialdehyde + NADP+ + H2O <=> Succinate + NADPH + H+ (R00714, EC 1.2.1.16, 1.2.1.79). Catalysed by succinate-semialdehyde dehydrogenase / glutarate-semialdehyde dehydrogenase: GKZ92_00945, GKZ92_04560, GKZ92_10725, GKZ92_19330.
  Dopamine => 3,4-Dihydroxyphenylacetaldehyde. Dopamine + H2O + Oxygen <=> 3,4-Dihydroxyphenylacetaldehyde + Ammonia + Hydrogen peroxide (R04300, EC 1.4.3.4). Catalysed by monoamine oxidase: GKZ92_09345.
  3-Methoxytyramine => 3-Methoxy-4-hydroxyphenylacetaldehyde. 3-Methoxytyramine + H2O + Oxygen <=> 3-Methoxy-4-hydroxyphenylacetaldehyde + Hydrogen peroxide + Ammonia (R04890, EC 1.4.3.4). Catalysed by monoamine oxidase: GKZ92_09345.
  L-Noradrenaline => 3,4-Dihydroxymandelaldehyde. L-Noradrenaline + H2O + Oxygen <=> 3,4-Dihydroxymandelaldehyde + Ammonia + Hydrogen peroxide (R02532, EC 1.4.3.4). Catalysed by monoamine oxidase: GKZ92_09345.
  L-Normetanephrine => 3-Methoxy-4-hydroxyphenylglycolaldehyde. L-Normetanephrine + H2O + Oxygen <=> 3-Methoxy-4-hydroxyphenylglycolaldehyde + Ammonia + Hydrogen peroxide (R04893, EC 1.4.3.4). Catalysed by monoamine oxidase: GKZ92_09345.
  L-Adrenaline => 3,4-Dihydroxymandelaldehyde. L-Adrenaline + H2O + Oxygen <=> 3,4-Dihydroxymandelaldehyde + Methylamine + Hydrogen peroxide (R02919, EC 1.4.3.4). Catalysed by monoamine oxidase: GKZ92_09345.
  L-Metanephrine => 3-Methoxy-4-hydroxyphenylglycolaldehyde. L-Metanephrine + H2O + Oxygen <=> 3-Methoxy-4-hydroxyphenylglycolaldehyde + Hydrogen peroxide + Methylamine (R04894, EC 1.4.3.4). Catalysed by monoamine oxidase: GKZ92_09345.
  3-Hydroxyphenylacetate => 3,4-Dihydroxyphenylacetate. 3-Hydroxyphenylacetate + Oxygen + NADH + H+ <=> 3,4-Dihydroxyphenylacetate + NAD+ + H2O (R03299, EC 1.14.14.9). Catalysed by 4-hydroxyphenylacetate 3-monooxygenase: GKZ92_07270.
  3,4-Dihydroxyphenylethyleneglycol <=> 3,4-Dihydroxymandelaldehyde. 3,4-Dihydroxyphenylethyleneglycol + NAD+ <=> 3,4-Dihydroxymandelaldehyde + NADH + H+ (R04880, EC 1.1.1.1). Catalysed by S-(hydroxymethyl)glutathione dehydrogenase / alcohol dehydrogenase: GKZ92_14995; acetaldehyde dehydrogenase / alcohol dehydrogenase: adhE (GKZ92_12655); alcohol dehydrogenase, propanol-preferring: GKZ92_11050, GKZ92_17265, GKZ92_20405.

Name of this pathway: Tyrosine metabolism - Gordonia sp. 135
KEGG pathway god00350
Class: Metabolism > Amino acid metabolism
